One subsystem of iML1515_RBA (SchubertP/DeleteriousGenes), a genome-scale metabolic model of Escherichia coli str. K-12 substr. MG1655: 69 reactions and 16 genes.

1. Acyl-CoA dehydrogenase (octadecanoyl-CoA)
   Flavin adenine dinucleotide oxidized + Stearoyl-CoA (n-C18:0CoA) + rev efficiency ACOAD8f_enzyme => Flavin adenine dinucleotide reduced + Trans-Octadec-2-enoyl-CoA + fwd efficiency ACOAD8f_enzyme  (cytosol)
   Genes: fadE
   Rhea 40843, 40844; MetaNetX MNXR95317

2. 3-cis-2-trans-enoyl-CoA isomerase, EC 5.3.3.8
   Octadecenoyl-CoA (n-C18:1CoA) + rev efficiency CTECOAI8_enzyme <=> Trans-Octadec-2-enoyl-CoA + fwd efficiency CTECOAI8_enzyme  (cytosol)
   Genes: fadB
   MetaNetX MNXR96942

3. 3-hydroxyacyl-CoA dehydratase (3-hydroxyoctadecanoyl-CoA) (iso1), EC 4.2.1.134, 4.2.1.17
   (S)-3-Hydroxyoctadecanoyl-CoA + rev efficiency ECOAH8_iso1_enzyme <=> H2O + Trans-Octadec-2-enoyl-CoA + fwd efficiency ECOAH8_iso1_enzyme  (cytosol)
   Genes: fadJ
   MetaNetX MNXR97893

4. 3-hydroxyacyl-CoA dehydratase (3-hydroxyoctadecanoyl-CoA) (iso2), EC 4.2.1.134, 4.2.1.17
   (S)-3-Hydroxyoctadecanoyl-CoA + rev efficiency ECOAH8_iso2_enzyme <=> H2O + Trans-Octadec-2-enoyl-CoA + fwd efficiency ECOAH8_iso2_enzyme  (cytosol)
   Genes: fadB
   MetaNetX MNXR97893

5. Acyl-CoA dehydrogenase (dodecanoyl-CoA), EC 1.3.3.6, 1.3.8.7, 1.3.8.8, 1.3.99.-, 1.3.99.3
   Dodecanoyl-CoA (n-C12:0CoA) + Flavin adenine dinucleotide oxidized + rev efficiency ACOAD5f_enzyme => Trans-Dodec-2-enoyl-CoA + Flavin adenine dinucleotide reduced + fwd efficiency ACOAD5f_enzyme  (cytosol)
   Genes: fadE
   Rhea 31039, 31040; KEGG R03857; MetaNetX MNXR95299

6. 3-hydroxyacyl-CoA dehydratase (3-hydroxydodecanoyl-CoA) (iso1), EC 4.2.1.17, 4.2.1.74
   (S)-3-Hydroxydodecanoyl-CoA + rev efficiency ECOAH5_iso1_enzyme <=> Trans-Dodec-2-enoyl-CoA + H2O + fwd efficiency ECOAH5_iso1_enzyme  (cytosol)
   Genes: fadJ
   Rhea 31075, 31076; KEGG R04170; MetaNetX MNXR97890

7. 3-hydroxyacyl-CoA dehydratase (3-hydroxydodecanoyl-CoA) (iso2), EC 4.2.1.17, 4.2.1.74
   (S)-3-Hydroxydodecanoyl-CoA + rev efficiency ECOAH5_iso2_enzyme <=> Trans-Dodec-2-enoyl-CoA + H2O + fwd efficiency ECOAH5_iso2_enzyme  (cytosol)
   Genes: fadB
   Rhea 31075, 31076; KEGG R04170; MetaNetX MNXR97890

8. Acyl-CoA dehydrogenase (octanoyl-CoA), EC 1.3.3.6, 1.3.8.7, 1.3.8.8, 1.3.99.-, 1.3.99.3
   Flavin adenine dinucleotide oxidized + Octanoyl-CoA (n-C8:0CoA) + rev efficiency ACOAD3f_enzyme => Flavin adenine dinucleotide reduced + Trans-Oct-2-enoyl-CoA + fwd efficiency ACOAD3f_enzyme  (cytosol)
   Genes: fadE
   Rhea 30943, 30944; KEGG R03777; MetaNetX MNXR95304

9. 3-hydroxyacyl-CoA dehydratase (3-hydroxyoctanoyl-CoA) (iso1), EC 4.2.1.17, 4.2.1.74
   (S)-3-Hydroxyoctanoyl-CoA + rev efficiency ECOAH3_iso1_enzyme <=> H2O + Trans-Oct-2-enoyl-CoA + fwd efficiency ECOAH3_iso1_enzyme  (cytosol)
   Genes: fadJ
   Rhea 31199, 31200; KEGG R04746; MetaNetX MNXR97888

10. 3-hydroxyacyl-CoA dehydratase (3-hydroxyoctanoyl-CoA) (iso2), EC 4.2.1.17, 4.2.1.74
   (S)-3-Hydroxyoctanoyl-CoA + rev efficiency ECOAH3_iso2_enzyme <=> H2O + Trans-Oct-2-enoyl-CoA + fwd efficiency ECOAH3_iso2_enzyme  (cytosol)
   Genes: fadB
   Rhea 31199, 31200; KEGG R04746; MetaNetX MNXR97888

11. Acyl-CoA dehydrogenase (hexanoyl-CoA), EC 1.3.99.3
   Flavin adenine dinucleotide oxidized + Hexanoyl-CoA (n-C6:0CoA) + rev efficiency ACOAD2f_enzyme => Flavin adenine dinucleotide reduced + Trans-Hex-2-enoyl-CoA + fwd efficiency ACOAD2f_enzyme  (cytosol)
   Genes: fadE
   MetaNetX MNXR95303

12. 3-hydroxyacyl-CoA dehydratase (3-hydroxyhexanoyl-CoA) (iso1), EC 4.2.1.17, 4.2.1.74
   (S)-3-Hydroxyhexanoyl-CoA + rev efficiency ECOAH2_iso1_enzyme <=> H2O + Trans-Hex-2-enoyl-CoA + fwd efficiency ECOAH2_iso1_enzyme  (cytosol)
   Genes: fadJ
   Rhea 30547, 30548; KEGG R04749; MetaNetX MNXR97886

13. 3-hydroxyacyl-CoA dehydratase (3-hydroxyhexanoyl-CoA) (iso2), EC 4.2.1.17, 4.2.1.74
   (S)-3-Hydroxyhexanoyl-CoA + rev efficiency ECOAH2_iso2_enzyme <=> H2O + Trans-Hex-2-enoyl-CoA + fwd efficiency ECOAH2_iso2_enzyme  (cytosol)
   Genes: fadB
   Rhea 30547, 30548; KEGG R04749; MetaNetX MNXR97886

14. Acyl-CoA dehydrogenase (decanoyl-CoA), EC 1.3.99.3
   Decanoyl-CoA (n-C10:0CoA) + Flavin adenine dinucleotide oxidized + rev efficiency ACOAD4f_enzyme => Trans-Dec-2-enoyl-CoA + Flavin adenine dinucleotide reduced + fwd efficiency ACOAD4f_enzyme  (cytosol)
   Genes: fadE
   MetaNetX MNXR95298

15. 3-hydroxyacyl-CoA dehydratase (3-hydroxydecanoyl-CoA) (iso1), EC 4.2.1.17, 4.2.1.74
   (S)-3-Hydroxydecanoyl-CoA + rev efficiency ECOAH4_iso1_enzyme <=> Trans-Dec-2-enoyl-CoA + H2O + fwd efficiency ECOAH4_iso1_enzyme  (cytosol)
   Genes: fadJ
   Rhea 31191, 31192; KEGG R04744; MetaNetX MNXR97889

16. 3-hydroxyacyl-CoA dehydratase (3-hydroxydecanoyl-CoA) (iso2), EC 4.2.1.17, 4.2.1.74
   (S)-3-Hydroxydecanoyl-CoA + rev efficiency ECOAH4_iso2_enzyme <=> Trans-Dec-2-enoyl-CoA + H2O + fwd efficiency ECOAH4_iso2_enzyme  (cytosol)
   Genes: fadB
   Rhea 31191, 31192; KEGG R04744; MetaNetX MNXR97889

17. Acyl-CoA dehydrogenase (tetradecanoyl-CoA), EC 1.3.3.6, 1.3.8.7, 1.3.8.8, 1.3.8.9, 1.3.99.-, 1.3.99.3
   Flavin adenine dinucleotide oxidized + Tetradecanoyl-CoA (n-C14:0CoA) + rev efficiency ACOAD6f_enzyme => Flavin adenine dinucleotide reduced + Trans-Tetradec-2-enoyl-CoA + fwd efficiency ACOAD6f_enzyme  (cytosol)
   Genes: fadE
   Rhea 28358, 28359; KEGG R03990; MetaNetX MNXR95300

18. 3-cis-2-trans-enoyl-CoA isomerase, EC 5.3.3.8
   Tetradecenoyl-CoA (n-C14:1CoA) + rev efficiency CTECOAI6_enzyme <=> Trans-Tetradec-2-enoyl-CoA + fwd efficiency CTECOAI6_enzyme  (cytosol)
   Genes: fadB
   MetaNetX MNXR96940

19. 3-hydroxyacyl-CoA dehydratase (3-hydroxytetradecanoyl-CoA) (iso1), EC 4.2.1.17, 4.2.1.74
   (S)-3-Hydroxytetradecanoyl-CoA + rev efficiency ECOAH6_iso1_enzyme <=> H2O + Trans-Tetradec-2-enoyl-CoA + fwd efficiency ECOAH6_iso1_enzyme  (cytosol)
   Genes: fadJ
   Rhea 31171, 31172; KEGG R04740; MetaNetX MNXR97891

20. 3-hydroxyacyl-CoA dehydratase (3-hydroxytetradecanoyl-CoA) (iso2), EC 4.2.1.17, 4.2.1.74
   (S)-3-Hydroxytetradecanoyl-CoA + rev efficiency ECOAH6_iso2_enzyme <=> H2O + Trans-Tetradec-2-enoyl-CoA + fwd efficiency ECOAH6_iso2_enzyme  (cytosol)
   Genes: fadB
   Rhea 31171, 31172; KEGG R04740; MetaNetX MNXR97891

21. 3-cis-2-trans-enoyl-CoA isomerase, EC 5.3.3.8
   Hexadecenoyl-CoA (n-C16:1CoA) + rev efficiency CTECOAI7_enzyme <=> Trans-Hexadec-2-enoyl-CoA + fwd efficiency CTECOAI7_enzyme  (cytosol)
   Genes: fadB
   MetaNetX MNXR96941

22. 3-hydroxyacyl-CoA dehydratase (3-hydroxyhexadecanoyl-CoA) (iso1), EC 4.2.1.17, 4.2.1.74
   (S)-3-Hydroxyhexadecanoyl-CoA + rev efficiency ECOAH7_iso1_enzyme <=> H2O + Trans-Hexadec-2-enoyl-CoA + fwd efficiency ECOAH7_iso1_enzyme  (cytosol)
   Genes: fadJ
   Rhea 31163, 31164; KEGG R04738; MetaNetX MNXR97892

23. 3-hydroxyacyl-CoA dehydratase (3-hydroxyhexadecanoyl-CoA) (iso2), EC 4.2.1.17, 4.2.1.74
   (S)-3-Hydroxyhexadecanoyl-CoA + rev efficiency ECOAH7_iso2_enzyme <=> H2O + Trans-Hexadec-2-enoyl-CoA + fwd efficiency ECOAH7_iso2_enzyme  (cytosol)
   Genes: fadB
   Rhea 31163, 31164; KEGG R04738; MetaNetX MNXR97892

24. 3-hydroxyacyl-CoA dehydrogenase (3-oxooctadecanoyl-CoA), peroxisomal (iso1), EC 1.1.1.35
   3-Oxooctadecanoyl-CoA + H+ + Nicotinamide adenine dinucleotide - reduced + rev efficiency HACD8_iso1_enzyme <=> (S)-3-Hydroxyoctadecanoyl-CoA + Nicotinamide adenine dinucleotide + fwd efficiency HACD8_iso1_enzyme  (cytosol)
   Genes: fadJ
   MetaNetX MNXR100549

25. 3-hydroxyacyl-CoA dehydrogenase (3-oxooctadecanoyl-CoA), peroxisomal (iso2), EC 1.1.1.35
   3-Oxooctadecanoyl-CoA + H+ + Nicotinamide adenine dinucleotide - reduced + rev efficiency HACD8_iso2_enzyme <=> (S)-3-Hydroxyoctadecanoyl-CoA + Nicotinamide adenine dinucleotide + fwd efficiency HACD8_iso2_enzyme  (cytosol)
   Genes: fadB
   MetaNetX MNXR100549

26. Acetyl-CoA acyltransferase (hexadecanoyl-CoA), (r) (iso1)
   3-Oxooctadecanoyl-CoA + Coenzyme A + rev efficiency ACACT8r_iso1_enzyme <=> Acetyl-CoA + Palmitoyl-CoA (n-C16:0CoA) + fwd efficiency ACACT8r_iso1_enzyme  (cytosol)
   Genes: fadI
   Rhea 35279, 35280; MetaNetX MNXR95204

27. Acetyl-CoA carboxylase, EC 6.4.1.2
   Acetyl-CoA + ATP + Bicarbonate => ADP + H+ + Malonyl CoA + Phosphate + fwd efficiency ACCOAC_enzyme  (cytosol)
   Genes: accA and accD and accB and accC
   Rhea 11308, 11309; KEGG R00742; MetaNetX MNXR95219

28. Malonyl-CoA-ACP transacylase, EC 2.3.1.-, 2.3.1.0, 2.3.1.39, 2.3.1.85, 2.3.1.86
   Acyl carrier protein + Malonyl CoA + rev efficiency MCOATA_enzyme <=> Coenzyme A + Malonyl-[acyl-carrier protein] + fwd efficiency MCOATA_enzyme  (cytosol)
   Genes: fabD
   KEGG R01626; MetaNetX MNXR101421

29. Malonyl-ACP decarboxylase, EC 4.1.1.87
   H+ + Malonyl-[acyl-carrier protein] => Acetyl-ACP + CO2 + fwd efficiency MACPD_enzyme  (cytosol)
   Genes: fabB
   KEGG R09482; MetaNetX MNXR101327

30. Acetyl-CoA ACP transacylase, EC 2.3.1.-, 2.3.1.179, 2.3.1.180, 2.3.1.38, 2.3.1.41, 2.3.1.85, 2.3.1.86
   Acyl carrier protein + Acetyl-CoA + rev efficiency ACOATA_enzyme <=> Acetyl-ACP + Coenzyme A + fwd efficiency ACOATA_enzyme  (cytosol)
   Genes: fabH
   KEGG R01624; MetaNetX MNXR95376

31. Beta-ketoacyl-ACP synthase (iso1), EC 2.3.1.-, 2.3.1.179, 2.3.1.180, 2.3.1.41, 2.3.1.85, 2.3.1.86
   Acetyl-ACP + H+ + Malonyl-[acyl-carrier protein] => Acyl carrier protein + Acetoacetyl-ACP + CO2 + fwd efficiency KAS14_iso1_enzyme  (cytosol)
   Genes: fabF
   KEGG R04355; MetaNetX MNXR100912

32. Beta-ketoacyl-ACP synthase (iso2), EC 2.3.1.-, 2.3.1.179, 2.3.1.180, 2.3.1.41, 2.3.1.85, 2.3.1.86
   Acetyl-ACP + H+ + Malonyl-[acyl-carrier protein] => Acyl carrier protein + Acetoacetyl-ACP + CO2 + fwd efficiency KAS14_iso2_enzyme  (cytosol)
   Genes: fabB
   KEGG R04355; MetaNetX MNXR100912

33. Beta-ketoacyl-ACP synthase (2), EC 2.3.1.180
   Acetyl-CoA + H+ + Malonyl-[acyl-carrier protein] => Acetoacetyl-ACP + CO2 + Coenzyme A + fwd efficiency KAS15_enzyme  (cytosol)
   Genes: fabH
   KEGG R10707; MetaNetX MNXR100913

34. Acetyl-CoA:oxalate CoA-transferase
   Acetyl-CoA + Oxalate + rev efficiency ACOXT_enzyme <=> Acetate + Oxalyl-CoA + fwd efficiency ACOXT_enzyme  (cytosol)
   Genes: yfdE

35. Acetyl-CoA C-acyltransferase (tetradecanoyl-CoA) (r) (iso1), EC 2.3.1.155, 2.3.1.16, 2.3.1.9
   Acetyl-CoA + Tetradecanoyl-CoA (n-C14:0CoA) + rev efficiency ACACT7r_iso1_enzyme <=> 3-Oxohexadecanoyl-CoA + Coenzyme A + fwd efficiency ACACT7r_iso1_enzyme  (cytosol)
   Genes: fadI
   Rhea 18161, 18162; KEGG R03991; MetaNetX MNXR95203

36. 3-hydroxyacyl-CoA dehydrogenase (3-oxohexadecanoyl-CoA) (iso1), EC 1.1.1.211, 1.1.1.35
   3-Oxohexadecanoyl-CoA + H+ + Nicotinamide adenine dinucleotide - reduced + rev efficiency HACD7_iso1_enzyme <=> (S)-3-Hydroxyhexadecanoyl-CoA + Nicotinamide adenine dinucleotide + fwd efficiency HACD7_iso1_enzyme  (cytosol)
   Genes: fadJ
   Rhea 31159, 31160; KEGG R04737; MetaNetX MNXR100548

37. 3-hydroxyacyl-CoA dehydrogenase (3-oxohexadecanoyl-CoA) (iso2), EC 1.1.1.211, 1.1.1.35
   3-Oxohexadecanoyl-CoA + H+ + Nicotinamide adenine dinucleotide - reduced + rev efficiency HACD7_iso2_enzyme <=> (S)-3-Hydroxyhexadecanoyl-CoA + Nicotinamide adenine dinucleotide + fwd efficiency HACD7_iso2_enzyme  (cytosol)
   Genes: fadB
   Rhea 31159, 31160; KEGG R04737; MetaNetX MNXR100548

38. Acetyl-CoA C-acyltransferase (tetradecanoyl-CoA) (r) (iso2), EC 2.3.1.155, 2.3.1.16, 2.3.1.9
   Acetyl-CoA + Tetradecanoyl-CoA (n-C14:0CoA) + rev efficiency ACACT7r_iso2_enzyme <=> 3-Oxohexadecanoyl-CoA + Coenzyme A + fwd efficiency ACACT7r_iso2_enzyme  (cytosol)
   Genes: fadA
   Rhea 18161, 18162; KEGG R03991; MetaNetX MNXR95203

39. Acetyl-CoA C-acyltransferase (butanoyl-CoA) (r) (iso1), EC 2.3.1.16, 2.3.1.9
   Acetyl-CoA + Butanoyl-CoA + rev efficiency ACACT2r_iso1_enzyme <=> 3-Oxohexanoyl-CoA + Coenzyme A + fwd efficiency ACACT2r_iso1_enzyme  (cytosol)
   Genes: fadI
   Rhea 31111, 31112; KEGG R01177; MetaNetX MNXR95196

40. Acetyl-CoA C-acyltransferase (butanoyl-CoA) (r) (iso2), EC 2.3.1.16, 2.3.1.9
   Acetyl-CoA + Butanoyl-CoA + rev efficiency ACACT2r_iso2_enzyme <=> 3-Oxohexanoyl-CoA + Coenzyme A + fwd efficiency ACACT2r_iso2_enzyme  (cytosol)
   Genes: fadA
   Rhea 31111, 31112; KEGG R01177; MetaNetX MNXR95196

41. 3-hydroxyacyl-CoA dehydrogenase (3-oxohexanoyl-CoA) (iso1), EC 1.1.1.211, 1.1.1.35
   3-Oxohexanoyl-CoA + H+ + Nicotinamide adenine dinucleotide - reduced + rev efficiency HACD2_iso1_enzyme <=> (S)-3-Hydroxyhexanoyl-CoA + Nicotinamide adenine dinucleotide + fwd efficiency HACD2_iso1_enzyme  (cytosol)
   Genes: fadJ
   Rhea 31143, 31144; KEGG R04748; MetaNetX MNXR100543

42. 3-hydroxyacyl-CoA dehydrogenase (3-oxohexanoyl-CoA) (iso2), EC 1.1.1.211, 1.1.1.35
   3-Oxohexanoyl-CoA + H+ + Nicotinamide adenine dinucleotide - reduced + rev efficiency HACD2_iso2_enzyme <=> (S)-3-Hydroxyhexanoyl-CoA + Nicotinamide adenine dinucleotide + fwd efficiency HACD2_iso2_enzyme  (cytosol)
   Genes: fadB
   Rhea 31143, 31144; KEGG R04748; MetaNetX MNXR100543

43. Acetyl-CoA C-acyltransferase (hexanoyl-CoA) (r) (iso1), EC 2.3.1.9
   Acetyl-CoA + Hexanoyl-CoA (n-C6:0CoA) + rev efficiency ACACT3r_iso1_enzyme <=> 3-Oxooctanoyl-CoA + Coenzyme A + fwd efficiency ACACT3r_iso1_enzyme  (cytosol)
   Genes: fadI
   MetaNetX MNXR95197

44. Acetyl-CoA C-acyltransferase (hexanoyl-CoA) (r) (iso2), EC 2.3.1.9
   Acetyl-CoA + Hexanoyl-CoA (n-C6:0CoA) + rev efficiency ACACT3r_iso2_enzyme <=> 3-Oxooctanoyl-CoA + Coenzyme A + fwd efficiency ACACT3r_iso2_enzyme  (cytosol)
   Genes: fadA
   MetaNetX MNXR95197

45. 3-hydroxyacyl-CoA dehydrogenase (3-oxooctanoyl-CoA) (iso1), EC 1.1.1.211, 1.1.1.35
   3-Oxooctanoyl-CoA + H+ + Nicotinamide adenine dinucleotide - reduced + rev efficiency HACD3_iso1_enzyme <=> (S)-3-Hydroxyoctanoyl-CoA + Nicotinamide adenine dinucleotide + fwd efficiency HACD3_iso1_enzyme  (cytosol)
   Genes: fadJ
   Rhea 31195, 31196; KEGG R04745; MetaNetX MNXR100544

46. 3-hydroxyacyl-CoA dehydrogenase (3-oxooctanoyl-CoA) (iso2), EC 1.1.1.211, 1.1.1.35
   3-Oxooctanoyl-CoA + H+ + Nicotinamide adenine dinucleotide - reduced + rev efficiency HACD3_iso2_enzyme <=> (S)-3-Hydroxyoctanoyl-CoA + Nicotinamide adenine dinucleotide + fwd efficiency HACD3_iso2_enzyme  (cytosol)
   Genes: fadB
   Rhea 31195, 31196; KEGG R04745; MetaNetX MNXR100544

47. Acetyl-CoA C-acyltransferase (octanoyl-CoA) (r) (iso1), EC 2.3.1.16, 2.3.1.9
   Acetyl-CoA + Octanoyl-CoA (n-C8:0CoA) + rev efficiency ACACT4r_iso1_enzyme <=> 3-Oxodecanoyl-CoA + Coenzyme A + fwd efficiency ACACT4r_iso1_enzyme  (cytosol)
   Genes: fadI
   Rhea 31087, 31088; KEGG R03778; MetaNetX MNXR95198

48. 3-hydroxyacyl-CoA dehydrogenase (3-oxodecanoyl-CoA) (iso1), EC 1.1.1.211, 1.1.1.35
   3-Oxodecanoyl-CoA + H+ + Nicotinamide adenine dinucleotide - reduced + rev efficiency HACD4_iso1_enzyme <=> (S)-3-Hydroxydecanoyl-CoA + Nicotinamide adenine dinucleotide + fwd efficiency HACD4_iso1_enzyme  (cytosol)
   Genes: fadJ
   Rhea 31187, 31188; KEGG R04743; MetaNetX MNXR100545

49. 3-hydroxyacyl-CoA dehydrogenase (3-oxodecanoyl-CoA) (iso2), EC 1.1.1.211, 1.1.1.35
   3-Oxodecanoyl-CoA + H+ + Nicotinamide adenine dinucleotide - reduced + rev efficiency HACD4_iso2_enzyme <=> (S)-3-Hydroxydecanoyl-CoA + Nicotinamide adenine dinucleotide + fwd efficiency HACD4_iso2_enzyme  (cytosol)
   Genes: fadB
   Rhea 31187, 31188; KEGG R04743; MetaNetX MNXR100545

50. Acetyl-CoA C-acyltransferase (octanoyl-CoA) (r) (iso2), EC 2.3.1.16, 2.3.1.9
   Acetyl-CoA + Octanoyl-CoA (n-C8:0CoA) + rev efficiency ACACT4r_iso2_enzyme <=> 3-Oxodecanoyl-CoA + Coenzyme A + fwd efficiency ACACT4r_iso2_enzyme  (cytosol)
   Genes: fadA
   Rhea 31087, 31088; KEGG R03778; MetaNetX MNXR95198

51. Acetyl-CoA C-acyltransferase (decanoyl-CoA) (r) (iso1), EC 2.3.1.9
   Acetyl-CoA + Decanoyl-CoA (n-C10:0CoA) + rev efficiency ACACT5r_iso1_enzyme <=> 3-Oxododecanoyl-CoA + Coenzyme A + fwd efficiency ACACT5r_iso1_enzyme  (cytosol)
   Genes: fadI
   MetaNetX MNXR95199

52. 3-hydroxyacyl-CoA dehydrogenase (3-oxododecanoyl-CoA) (iso1), EC 1.1.1.211, 1.1.1.35
   3-Oxododecanoyl-CoA + H+ + Nicotinamide adenine dinucleotide - reduced + rev efficiency HACD5_iso1_enzyme <=> (S)-3-Hydroxydodecanoyl-CoA + Nicotinamide adenine dinucleotide + fwd efficiency HACD5_iso1_enzyme  (cytosol)
   Genes: fadJ
   Rhea 31179, 31180; KEGG R04741; MetaNetX MNXR100546

53. 3-hydroxyacyl-CoA dehydrogenase (3-oxododecanoyl-CoA) (iso2), EC 1.1.1.211, 1.1.1.35
   3-Oxododecanoyl-CoA + H+ + Nicotinamide adenine dinucleotide - reduced + rev efficiency HACD5_iso2_enzyme <=> (S)-3-Hydroxydodecanoyl-CoA + Nicotinamide adenine dinucleotide + fwd efficiency HACD5_iso2_enzyme  (cytosol)
   Genes: fadB
   Rhea 31179, 31180; KEGG R04741; MetaNetX MNXR100546

54. Acetyl-CoA C-acyltransferase (decanoyl-CoA) (r) (iso2), EC 2.3.1.9
   Acetyl-CoA + Decanoyl-CoA (n-C10:0CoA) + rev efficiency ACACT5r_iso2_enzyme <=> 3-Oxododecanoyl-CoA + Coenzyme A + fwd efficiency ACACT5r_iso2_enzyme  (cytosol)
   Genes: fadA
   MetaNetX MNXR95199

55. Acetyl-CoA C-acyltransferase (dodecanoyl-CoA) (r) (iso1), EC 2.3.1.16, 2.3.1.9
   Acetyl-CoA + Dodecanoyl-CoA (n-C12:0CoA) + rev efficiency ACACT6r_iso1_enzyme <=> 3-Oxotetradecanoyl-CoA + Coenzyme A + fwd efficiency ACACT6r_iso1_enzyme  (cytosol)
   Genes: fadI
   Rhea 31091, 31092; KEGG R03858; MetaNetX MNXR95201

56. 3-hydroxyacyl-CoA dehydrogenase (3-oxotetradecanoyl-CoA) (iso1), EC 1.1.1.211, 1.1.1.35
   3-Oxotetradecanoyl-CoA + H+ + Nicotinamide adenine dinucleotide - reduced + rev efficiency HACD6_iso1_enzyme <=> (S)-3-Hydroxytetradecanoyl-CoA + Nicotinamide adenine dinucleotide + fwd efficiency HACD6_iso1_enzyme  (cytosol)
   Genes: fadJ
   Rhea 31167, 31168; KEGG R04739; MetaNetX MNXR100547

57. 3-hydroxyacyl-CoA dehydrogenase (3-oxotetradecanoyl-CoA) (iso2), EC 1.1.1.211, 1.1.1.35
   3-Oxotetradecanoyl-CoA + H+ + Nicotinamide adenine dinucleotide - reduced + rev efficiency HACD6_iso2_enzyme <=> (S)-3-Hydroxytetradecanoyl-CoA + Nicotinamide adenine dinucleotide + fwd efficiency HACD6_iso2_enzyme  (cytosol)
   Genes: fadB
   Rhea 31167, 31168; KEGG R04739; MetaNetX MNXR100547

58. Acetyl-CoA C-acyltransferase (dodecanoyl-CoA) (r) (iso2), EC 2.3.1.16, 2.3.1.9
   Acetyl-CoA + Dodecanoyl-CoA (n-C12:0CoA) + rev efficiency ACACT6r_iso2_enzyme <=> 3-Oxotetradecanoyl-CoA + Coenzyme A + fwd efficiency ACACT6r_iso2_enzyme  (cytosol)
   Genes: fadA
   Rhea 31091, 31092; KEGG R03858; MetaNetX MNXR95201

59. Acetyl-CoA C-acetyltransferase (iso1), EC 2.3.1.9
   2 Acetyl-CoA + rev efficiency ACACT1r_iso1_enzyme <=> Acetoacetyl-CoA + Coenzyme A + fwd efficiency ACACT1r_iso1_enzyme  (cytosol)
   Genes: atoB
   Rhea 21036, 21037; KEGG R00238; MetaNetX MNXR95194

60. 3-hydroxyacyl-CoA dehydrogenase (acetoacetyl-CoA) (iso1), EC 1.1.1.35
   Acetoacetyl-CoA + H+ + Nicotinamide adenine dinucleotide - reduced + rev efficiency HACD1_iso1_enzyme <=> (S)-3-Hydroxybutanoyl-CoA + Nicotinamide adenine dinucleotide + fwd efficiency HACD1_iso1_enzyme  (cytosol)
   Genes: fadJ
   Rhea 30799, 30800; KEGG R01975; MetaNetX MNXR100541

61. 3-hydroxyacyl-CoA dehydratase (3-hydroxybutanoyl-CoA) (iso1), EC 4.2.1.150, 4.2.1.17, 4.2.1.55
   (S)-3-Hydroxybutanoyl-CoA + rev efficiency ECOAH1_iso1_enzyme <=> Crotonoyl-CoA + H2O + fwd efficiency ECOAH1_iso1_enzyme  (cytosol)
   Genes: fadJ
   Rhea 26558, 26559; KEGG R03026; MetaNetX MNXR97883

62. Acyl-CoA dehydrogenase (butanoyl-CoA)
   Crotonoyl-CoA + Flavin adenine dinucleotide reduced => Butanoyl-CoA + Flavin adenine dinucleotide oxidized + fwd efficiency ACOAD1fr_enzyme  (cytosol)
   Genes: ydiO

63. Acyl-CoA dehydrogenase (butanoyl-CoA), EC 1.3.3.6, 1.3.8.1, 1.3.8.7, 1.3.99.-, 1.3.99.3
   Butanoyl-CoA + Flavin adenine dinucleotide oxidized => Crotonoyl-CoA + Flavin adenine dinucleotide reduced + fwd efficiency ACOAD1f_enzyme  (cytosol)
   Genes: fadE
   Rhea 24004, 24005; KEGG R01175; MetaNetX MNXR95302

64. 3-hydroxyacyl-CoA dehydratase (3-hydroxybutanoyl-CoA) (iso2), EC 4.2.1.150, 4.2.1.17, 4.2.1.55
   (S)-3-Hydroxybutanoyl-CoA + rev efficiency ECOAH1_iso2_enzyme <=> Crotonoyl-CoA + H2O + fwd efficiency ECOAH1_iso2_enzyme  (cytosol)
   Genes: fadB
   Rhea 26558, 26559; KEGG R03026; MetaNetX MNXR97883

65. 3-hydroxyacyl-CoA dehydrogenase (acetoacetyl-CoA) (iso2), EC 1.1.1.35
   Acetoacetyl-CoA + H+ + Nicotinamide adenine dinucleotide - reduced + rev efficiency HACD1_iso2_enzyme <=> (S)-3-Hydroxybutanoyl-CoA + Nicotinamide adenine dinucleotide + fwd efficiency HACD1_iso2_enzyme  (cytosol)
   Genes: fadB
   Rhea 30799, 30800; KEGG R01975; MetaNetX MNXR100541

66. Acetyl-CoA C-acetyltransferase (iso2), EC 2.3.1.9
   2 Acetyl-CoA + rev efficiency ACACT1r_iso2_enzyme <=> Acetoacetyl-CoA + Coenzyme A + fwd efficiency ACACT1r_iso2_enzyme  (cytosol)
   Genes: fadI
   Rhea 21036, 21037; KEGG R00238; MetaNetX MNXR95194

67. Acetyl-CoA C-acetyltransferase (iso3), EC 2.3.1.9
   2 Acetyl-CoA + rev efficiency ACACT1r_iso3_enzyme <=> Acetoacetyl-CoA + Coenzyme A + fwd efficiency ACACT1r_iso3_enzyme  (cytosol)
   Genes: fadA
   Rhea 21036, 21037; KEGG R00238; MetaNetX MNXR95194

68. Acetyl-CoA acyltransferase (hexadecanoyl-CoA), (r) (iso2)
   3-Oxooctadecanoyl-CoA + Coenzyme A + rev efficiency ACACT8r_iso2_enzyme <=> Acetyl-CoA + Palmitoyl-CoA (n-C16:0CoA) + fwd efficiency ACACT8r_iso2_enzyme  (cytosol)
   Genes: fadA
   Rhea 35279, 35280; MetaNetX MNXR95204

69. Acyl-CoA dehydrogenase (hexadecanoyl-CoA), EC 1.3.3.6, 1.3.8.7, 1.3.8.8, 1.3.8.9, 1.3.99.-, 1.3.99.3
   Flavin adenine dinucleotide oxidized + Palmitoyl-CoA (n-C16:0CoA) + rev efficiency ACOAD7f_enzyme => Flavin adenine dinucleotide reduced + Trans-Hexadec-2-enoyl-CoA + fwd efficiency ACOAD7f_enzyme  (cytosol)
   Genes: fadE
   Rhea 30747, 30748; KEGG R01279; MetaNetX MNXR95301

Subsystem: Membrane Lipid Metabolism